iCN718 strain model 470.1866: Biosynthesis of steroids
Organism: Acinetobacter baumannii strain 470.1866
10 reactions and 7 genes.

1. 1-deoxy-D-xylulose 5-phosphate synthase, EC 2.2.1.7
   Glyceraldehyde 3-phosphate + H+ + Pyruvate => CO2 + 1-deoxy-D-xylulose 5-phosphate  (cytosol)
   Genes: ABAYE0381

2. 1-deoxy-D-xylulose reductoisomerase, EC 1.1.1.267
   1-deoxy-D-xylulose 5-phosphate + H+ + NADPH => 2-C-methyl-D-erythritol 4-phosphate + NADP+  (cytosol)
   Genes: ABAYE1581

3. 2-C-methyl-D-erythritol 4-phosphate cytidylyltransferase, EC 2.7.7.60
   2-C-methyl-D-erythritol 4-phosphate + CTP C9H12N3O14P3 + H+ => 4-(cytidine 5'-diphospho)-2-C-methyl-D-erythritol + Diphosphate  (cytosol)
   Genes: ABAYE1672

4. 2-C-methyl-D-erythritol 2,4-cyclodiphosphate synthase, EC 4.6.1.12
   2-phospho-4-(cytidine 5'-diphospho)-2-C-methyl-D-erythritol => 2-C-methyl-D-erythritol 2,4-cyclodiphosphate + CMP C9H12N3O8P  (cytosol)
   Genes: ABAYE1569

5. 2C-methyl-D-erythritol 2,4 cyclodiphosphate dehydratase
   2-C-methyl-D-erythritol 2,4-cyclodiphosphate + NADH => 1-hydroxy-2-methyl-2-(E)-butenyl 4-diphosphate + H2O + NAD+  (cytosol)
   Genes: ABAYE3263

6. 1-hydroxy-2-methyl-2-(E)-butenyl 4-diphosphate reductase (ipdp), EC 1.17.1.2
   1-hydroxy-2-methyl-2-(E)-butenyl 4-diphosphate + H+ + NADH => H2O + Isopentenyl diphosphate + NAD+  (cytosol)
   Genes: ABAYE0313

7. Dimethylallyltranstransferase, EC 2.5.1.1
   Dimethylallyl diphosphate + Isopentenyl diphosphate => Geranyl diphosphate + Diphosphate  (cytosol)
   Genes: ABAYE0722

8. Geranyltranstransferase, EC 2.5.1.10
   Geranyl diphosphate + Isopentenyl diphosphate => Farnesyl diphosphate + Diphosphate  (cytosol)
   Genes: ABAYE0722

9. Geranylgeranyltranstransferase, EC 2.5.1.81
   Geranylgeranyl diphosphate C20H33O7P2 + Isopentenyl diphosphate => All trans Pentaprenyl diphosphate C25H41O7P2 + Diphosphate  (cytosol)

10. Trans-hexaprenyltranstransferase, EC 2.5.1.-
   All trans Hexaprenyl diphosphate C30H49O7P2 + Isopentenyl diphosphate => All-trans-Heptaprenyl diphosphate + Diphosphate  (cytosol)

Genes: ABAYE0381, ABAYE1581, ABAYE1672, ABAYE1569, ABAYE3263, ABAYE0313, ABAYE0722